Thiamine metabolism in Escherichia coli O157:H7 str. Sakai
Subsystem of 386585.154 (emmamglass/ProbioticsAndWomensHealth), a genome-scale metabolic model of Escherichia coli O157:H7 str. Sakai. It holds 9 reactions and 12 genes.
The model file names no subsystems; reactions are grouped by the subsystem or pathway that their identifiers have in BiGG, VMH, KEGG or MetaCyc, so a group may be only a fragment of its pathway.
Gene identifiers with a prefix, such as ece:Z3267, appear to be sequence matches in KEGG and can belong to other species.

- Toxopyrimidine + ATP ⇌ ADP + H+ + 4-Amino-5-phosphomethyl-2-methylpyrimidine in the cytosol. Hydroxymethylpyrimidine Kinase (Phosphorylating) (EC 2.7.1.49), encoded by ece:Z3267.
- 4-Amino-5-phosphomethyl-2-methylpyrimidine + ATP ⇌ 4-Amino-2-methyl-5-diphosphomethylpyrimidine + ADP in the cytosol. Hydroxymethylpyrimidine Phosphokinase (EC 2.7.4.7), encoded by ece:Z3267.
- 4-Methyl-5--2-phosphoethyl-thiazole + H+ + 4-Amino-2-methyl-5-diphosphomethylpyrimidine ⇌ PPi + Thiamine phosphate in the cytosol. Tmp-Ppase (EC 2.5.1.3), encoded by ecs:ECs4916.
- Thiamine phosphate + ATP → ADP + TPP in the cytosol. ATP:thiamin-phosphate phosphotransferase (EC 2.7.4.16), encoded by puf:UFO1_1276 or ece:Z0519.
- H2O + TPP ⇌ Phosphate + H+ + Thiamine phosphate in the cytosol. Thiamin Diphosphate Phosphohydrolase (EC 3.6.1.15), encoded by ecs:ECs5140 or psuu:Psuf_007680.
- ADP + Thiamine phosphate → Thiamin + ATP in the cytosol. ATP:thiamine phosphotransferase (EC 2.7.1.89), encoded by ece:Z1745.
- H2O + Thiamine phosphate → Phosphate + H+ + Thiamin in the cytosol. Rxnqt-4191.D (EC 3.1.3.-, 3.1.3.100, 3.1.3.2), encoded by ecs:ECs5140 or llm:llmg_1854 or psuu:Psuf_007680 or ecs:ECs0433 or bba:Bd3653.
- 4-Methyl-5--2-hydroxyethyl-thiazole + ATP ⇌ ADP + H+ + 4-Methyl-5--2-phosphoethyl-thiazole in the cytosol. Hydroxyethylthiazole Kinase (EC 2.7.1.50), encoded by ecs:ECs2907.
- Pyruvate + H+ + Glyceraldehyde3-phosphate → 1-deoxy-D-xylulose5-phosphate + CO2 in the cytosol. 1-Deoxy-D-Xylulose-5-Phosphate Synthase (EC 2.2.1.7), encoded by ece:Z0523.